AGORA2 Streptococcus pneumoniae GA04216: Glycerophospholipid metabolism
Organism: Streptococcus pneumoniae GA04216
123 reactions and 15 genes.

1. 14-methyl-hexa-decanoyl-ACP[acyl-carrier-protein] transferase, EC 2.3.1.180
   14-methyl-hexa-decanoyl-ACP + CoA <-> acyl carrier protein + fa12coa,Anteiso-C17:0 CoA Anteisoheptadecanoyl-CoA  (cytosol)
   Genes: CN21_RS04985

2. 2-methylbutanoyl-CoA[acyl-carrier-protein] transferase, EC 2.3.1.180
   2-methylbutanoyl-CoA(4-) + acyl carrier protein <-> 2-methylbutanoyl-ACP,2-methylbutyryl-ACP + CoA  (cytosol)
   Genes: CN21_RS04985

3. 12-methyl-tetra-decanoyl-ACP[acyl-carrier-protein] transferase, EC 2.3.1.180
   12-methyl-tetra-decanoyl-ACP + CoA <-> acyl carrier protein + fa4coa,Anteiso-C15:0 CoA Anteisopentadecanoyl-CoA  (cytosol)
   Genes: CN21_RS04985

4. 2-methylpropionyl-CoA[acyl-carrier-protein] transferase, EC 2.3.1.180
   acyl carrier protein + isobutyryl-CoA(4-) <-> 2-methylpropionyl-ACP,isobutyryl-ACP + CoA  (cytosol)
   Genes: CN21_RS04985

5. 14-methyl-pentadecanoyl-ACP[acyl-carrier-protein] transferase, EC 2.3.1.180
   14-methyl-pentadecanoyl-ACP + CoA <-> acyl carrier protein + fa6coa,Iso-C16:0 CoA Isohexadecanoyl-CoA  (cytosol)
   Genes: CN21_RS04985

6. 15-methyl-hexa-decanoyl-ACP[acyl-carrier-protein] transferase, EC 2.3.1.180
   15-methyl-hexa-decanoyl-ACP + CoA <-> acyl carrier protein + fa11coa, Iso-C17:0 CoA Isoheptadecanoyl-CoA  (cytosol)
   Genes: CN21_RS04985

7. 13-methyl-tetra-decanoyl-ACP[acyl-carrier-protein] transferase, EC 2.3.1.180
   13-methyl-tetra-decanoyl-ACP + CoA <-> acyl carrier protein + fa3coa,Iso-C15:0 CoA Isopentadecanoyl-CoA  (cytosol)
   Genes: CN21_RS04985

8. 12-methyl-tridecanoyl-ACP[acyl-carrier-protein] transferase, EC 2.3.1.180
   12-methyl-tridecanoyl-ACP + CoA <-> acyl carrier protein + fa1coa,Iso-C14:0 CoA Isotetradecanoyl-CoA  (cytosol)
   Genes: CN21_RS04985

9. 3-methylbutanoyl-CoA[acyl-carrier-protein] transferase, EC 2.3.1.180
   acyl carrier protein + Isovaleryl-CoA <-> 3-methylbutanoyl-ACP,isovaleryl-ACP + CoA  (cytosol)
   Genes: CN21_RS04985

10. hexadecanoyl-ACP[acyl-carrier-protein] transferase, EC 2.3.1.180
   CoA + Palmitoyl-ACP (n-C16:0ACP) <-> acyl carrier protein + Palmitoyl-CoA (n-C16:0CoA)  (cytosol)
   Genes: CN21_RS04985

11. stearyl-ACP[acyl-carrier-protein] transferase, EC 2.3.1.180
   CoA + Octadecanoyl-ACP (n-C18:0ACP) <-> acyl carrier protein + Stearoyl-CoA (n-C18:0CoA)  (cytosol)
   Genes: CN21_RS04985

12. tetradecanoyl-ACP[acyl-carrier-protein] transferase, EC 2.3.1.180
   CoA + Myristoyl-ACP (n-C14:0ACP) <-> acyl carrier protein + Tetradecanoyl-CoA (n-C14:0CoA)  (cytosol)
   Genes: CN21_RS04985

13. myristoyl-1-acylglycerol-3-phosphate O-acyltransferase, EC 2.3.1.51
   1-tetradecanoyl-sn-glycerol 3-phosphate + Tetradecanoyl-CoA (n-C14:0CoA) -> CoA + 1,2-ditetradecanoyl-sn-glycerol 3-phosphate  (cytosol)
   Genes: CN21_RS10425

14. CDP-diacylglycerol synthetase (n-C14:0), EC 2.7.7.41
   CTP + H+ + 1,2-ditetradecanoyl-sn-glycerol 3-phosphate -> CDP-1,2-ditetradecanoylglycerol + Diphosphate  (cytosol)
   Genes: CN21_RS04390

15. Phosphatidylglycerol synthase (n-C14:0), EC 2.7.8.5
   CDP-1,2-ditetradecanoylglycerol + Glycerol 3-phosphate -> CMP + H+ + Phosphatidylglycerophosphate (ditetradecanoyl, n-C14:0)  (cytosol)
   Genes: CN21_RS13570

16. phosphatidylglycerol phosphate phosphatase (n-C14:0), EC 3.1.3.27
   H2O + Phosphatidylglycerophosphate (ditetradecanoyl, n-C14:0) -> Phosphatidylglycerol (ditetradecanoyl, n-C14:0) + phosphate  (cytosol)
   Genes: CN21_RS11885

17. myristoyl-cardiolipin synthase, EC 2.7.8.-
   2 Phosphatidylglycerol (ditetradecanoyl, n-C14:0) <-> cardiolipin (tetratetradecanoyl, n-C14:0) + Glycerol  (cytosol)
   Genes: CN21_RS04085

18. palmitoyl-cardiolipin synthase, EC 2.7.8.-
   2 Phosphatidylglycerol (dihexadecanoyl, n-C16:0) <-> cardiolipin (tetrahexadecanoyl, n-C16:0) + Glycerol  (cytosol)
   Genes: CN21_RS04085

19. stearoyl-cardiolipin synthase, EC 2.7.8.-
   2 Phosphatidylglycerol (dioctadecanoyl, n-C18:0) <-> cardiolipin (tetraoctadecanoyl, n-C18:0) + Glycerol  (cytosol)
   Genes: CN21_RS04085

20. anteisopentadecanoyl-cardiolipin synthase, EC 2.7.8.-
   2 Phosphatidylglycerol (12-methyl-tetradecanoyl, anteiso-C15) <-> cardiolipin (12-methyl-tetradecanoyl, anteiso-C15) + Glycerol  (cytosol)
   Genes: CN21_RS04085

21. anteisoheptadecanoyl-cardiolipin synthase, EC 2.7.8.-
   2 Phosphatidylglycerol (14-methyl-hexadecanoyl, anteiso-C17) <-> cardiolipin (14-methyl-hexadecanoyl, anteiso-C17) + Glycerol  (cytosol)
   Genes: CN21_RS04085

22. isotetradecanoyl-cardiolipin synthase, EC 2.7.8.-
   2 Phosphatidylglycerol (12-methyltridecanoyl, iso-C14) <-> cardiolipin (12-methyl-tridecanoyl, iso-C14) + Glycerol  (cytosol)
   Genes: CN21_RS04085

23. isopentadecanoyl-cardiolipin synthase, EC 2.7.8.-
   2 Phosphatidylglycerol (13-methyltetradecanoyl, iso-C15) <-> cardiolipin (13-methyl-tetradecanoyl, iso-C15) + Glycerol  (cytosol)
   Genes: CN21_RS04085

24. isohexadecanoyl-cardiolipin synthase, EC 2.7.8.-
   2 Phosphatidylglycerol (14-methylpentadecanoyl, iso-C16) <-> cardiolipin (14-methyl-pentadecanoyl, iso-C16) + Glycerol  (cytosol)
   Genes: CN21_RS04085

25. isoheptadecanoyl-cardiolipin synthase, EC 2.7.8.-
   2 Phosphatidylglycerol (15-methyl-hexadecanoyl, iso-C17) <-> cardiolipin (15-methyl-hexadecanoyl, iso-C17) + Glycerol  (cytosol)
   Genes: CN21_RS04085

26. Glycerol dehydrogenase, EC 1.1.1.6
   Glycerol + NAD+ -> glycerone + H+ + NADH  (cytosol)
   Genes: CN21_RS04355

27. Glycerol Kinase, EC 2.7.1.30
   ATP + Glycerol -> ADP + Glycerol 3-phosphate + H+  (cytosol)
   Genes: CN21_RS13400

28. glycerol-3-phosphate acyltransferase (C12:0), EC 2.3.1.15
   Dodecanoyl-ACP (n-C12:0ACP) + Glycerol 3-phosphate -> 1-acyl-sn-glycerol 3-phosphate(2-) + acyl carrier protein  (cytosol)
   Genes: CN21_RS03335 and CN21_RS06900

29. 1-tetradecanoyl-sn-glycerol 3-phosphate O-acyltransferase (n-C12:0), EC 2.3.1.51
   1-acyl-sn-glycerol 3-phosphate(2-) + Dodecanoyl-ACP (n-C12:0ACP) -> acyl carrier protein + 1,2-didodecanoyl-sn-glycerol 3-phosphate  (cytosol)
   Genes: CN21_RS10425

30. CDP-diacylglycerol synthetase (n-C12:0), EC 2.7.7.41
   CTP + H+ + 1,2-didodecanoyl-sn-glycerol 3-phosphate -> CDP-1,2-didodecanoylglycerol + Diphosphate  (cytosol)
   Genes: CN21_RS04390

31. Phosphatidylglycerol synthase (n-C12:0), EC 2.7.8.5
   CDP-1,2-didodecanoylglycerol + Glycerol 3-phosphate -> CMP + H+ + Phosphatidylglycerophosphate (didodecanoyl, n-C12:0)  (cytosol)
   Genes: CN21_RS13570

32. phosphatidylglycerol phosphate phosphatase (n-C14:0), EC 3.1.3.27
   H2O + Phosphatidylglycerophosphate (didodecanoyl, n-C12:0) -> Phosphatidylglycerol (didodecanoyl, n-C12:0) + phosphate  (cytosol)
   Genes: CN21_RS11885

33. glycerol-3-phosphate acyltransferase (C14:0), EC 2.3.1.15
   Glycerol 3-phosphate + Myristoyl-ACP (n-C14:0ACP) -> 1-tetradecanoyl-sn-glycerol 3-phosphate + acyl carrier protein  (cytosol)
   Genes: CN21_RS06900 and CN21_RS03335

34. 1-tetradecanoyl-sn-glycerol 3-phosphate O-acyltransferase (n-C14:0), EC 2.3.1.51
   1-tetradecanoyl-sn-glycerol 3-phosphate + Myristoyl-ACP (n-C14:0ACP) -> acyl carrier protein + 1,2-ditetradecanoyl-sn-glycerol 3-phosphate  (cytosol)
   Genes: CN21_RS10425

35. glycerol-3-phosphate acyltransferase (C14:1), EC 2.3.1.15
   Glycerol 3-phosphate + cis-tetradec-7-enoyl-[acyl-carrier protein] (n-C14:1) -> 1-tetradec-7-enoyl-sn-glycerol 3-phosphate + acyl carrier protein  (cytosol)
   Genes: CN21_RS03335 and CN21_RS06900

36. 1-tetradec-7-enoyl-sn-glycerol 3-phosphate O-acyltransferase (n-C14:1), EC 2.3.1.51
   1-tetradec-7-enoyl-sn-glycerol 3-phosphate + cis-tetradec-7-enoyl-[acyl-carrier protein] (n-C14:1) -> acyl carrier protein + 1,2-ditetradec-7-enoyl-sn-glycerol 3-phosphate  (cytosol)
   Genes: CN21_RS10425

37. CDP-diacylglycerol synthetase (n-C14:1), EC 2.7.7.41
   CTP + H+ + 1,2-ditetradec-7-enoyl-sn-glycerol 3-phosphate -> CDP-1,2-ditetradec-7-enoylglycerol + Diphosphate  (cytosol)
   Genes: CN21_RS04390

38. Phosphatidylglycerol synthase (n-C14:1), EC 2.7.8.5
   CDP-1,2-ditetradec-7-enoylglycerol + Glycerol 3-phosphate -> CMP + H+ + Phosphatidylglycerophosphate (ditetradec-7-enoyl, n-C14:1)  (cytosol)
   Genes: CN21_RS13570

39. phosphatidylglycerol phosphate phosphatase (n-C14:1), EC 3.1.3.27
   H2O + Phosphatidylglycerophosphate (ditetradec-7-enoyl, n-C14:1) -> Phosphatidylglycerol (ditetradec-7-enoyl, n-C14:1) + phosphate  (cytosol)
   Genes: CN21_RS11885

40. glycerol-3-phosphate acyltransferase (C16:0), EC 2.3.1.15
   Glycerol 3-phosphate + Palmitoyl-ACP (n-C16:0ACP) -> 1-hexadecanoyl-sn-glycerol 3-phosphate + acyl carrier protein  (cytosol)
   Genes: CN21_RS03335 and CN21_RS06900

41. palmitoyl-1-acylglycerol-3-phosphate O-acyltransferase, EC 2.3.1.51
   1-hexadecanoyl-sn-glycerol 3-phosphate + Palmitoyl-CoA (n-C16:0CoA) -> CoA + 1,2-dihexadecanoyl-sn-glycerol 3-phosphate  (cytosol)
   Genes: CN21_RS10425

42. CDP-diacylglycerol synthetase (n-C16:0), EC 2.7.7.41
   CTP + H+ + 1,2-dihexadecanoyl-sn-glycerol 3-phosphate -> CDP-1,2-dihexadecanoylglycerol + Diphosphate  (cytosol)
   Genes: CN21_RS04390

43. Phosphatidylglycerol synthase (n-C16:0), EC 2.7.8.5
   CDP-1,2-dihexadecanoylglycerol + Glycerol 3-phosphate -> CMP + H+ + Phosphatidylglycerophosphate (dihexadecanoyl, n-C16:0)  (cytosol)
   Genes: CN21_RS13570

44. phosphatidylglycerol phosphate phosphatase (n-C16:0), EC 3.1.3.27
   H2O + Phosphatidylglycerophosphate (dihexadecanoyl, n-C16:0) -> Phosphatidylglycerol (dihexadecanoyl, n-C16:0) + phosphate  (cytosol)
   Genes: CN21_RS11885

45. 1-hexadecanoyl-sn-glycerol 3-phosphate O-acyltransferase (n-C16:0), EC 2.3.1.51
   1-hexadecanoyl-sn-glycerol 3-phosphate + Palmitoyl-ACP (n-C16:0ACP) -> acyl carrier protein + 1,2-dihexadecanoyl-sn-glycerol 3-phosphate  (cytosol)
   Genes: CN21_RS10425

46. glycerol-3-phosphate acyltransferase (C16:1), EC 2.3.1.15
   Glycerol 3-phosphate + cis-hexadec-9-enoyl-[acyl-carrier protein] (n-C16:1) -> 1-hexadec-9-enoyl-sn-glycerol 3-phosphate + acyl carrier protein  (cytosol)
   Genes: CN21_RS06900 and CN21_RS03335

47. 1-hexadec-7-enoyl-sn-glycerol 3-phosphate O-acyltransferase (n-C16:1), EC 2.3.1.51
   1-hexadec-9-enoyl-sn-glycerol 3-phosphate + cis-hexadec-9-enoyl-[acyl-carrier protein] (n-C16:1) -> acyl carrier protein + 1,2-dihexadec-9-enoyl-sn-glycerol 3-phosphate  (cytosol)
   Genes: CN21_RS10425

48. CDP-diacylglycerol synthetase (n-C16:1), EC 2.7.7.41
   CTP + H+ + 1,2-dihexadec-9-enoyl-sn-glycerol 3-phosphate -> CDP-1,2-dihexadec-9-enoylglycerol + Diphosphate  (cytosol)
   Genes: CN21_RS04390

49. Phosphatidylglycerol synthase (n-C16:1), EC 2.7.8.5
   CDP-1,2-dihexadec-9-enoylglycerol + Glycerol 3-phosphate -> CMP + H+ + Phosphatidylglycerophosphate (dihexadec-9-enoyl, n-C16:1)  (cytosol)
   Genes: CN21_RS13570

50. phosphatidylglycerol phosphate phosphatase (n-C16:1), EC 3.1.3.27
   H2O + Phosphatidylglycerophosphate (dihexadec-9-enoyl, n-C16:1) -> Phosphatidylglycerol (dihexadec-9-enoyl, n-C16:1) + phosphate  (cytosol)
   Genes: CN21_RS11885

51. glycerol-3-phosphate acyltransferase (C18:0), EC 2.3.1.15
   Glycerol 3-phosphate + Octadecanoyl-ACP (n-C18:0ACP) -> 1-octadecanoyl-sn-glycerol 3-phosphate + acyl carrier protein  (cytosol)
   Genes: CN21_RS03335 and CN21_RS06900

52. stearoyl-1-acylglycerol-3-phosphate O-acyltransferase, EC 2.3.1.51
   1-octadecanoyl-sn-glycerol 3-phosphate + Stearoyl-CoA (n-C18:0CoA) -> CoA + 1,2-dioctadecanoyl-sn-glycerol 3-phosphate  (cytosol)
   Genes: CN21_RS10425

53. CDP-diacylglycerol synthetase (n-C18:0), EC 2.7.7.41
   CTP + H+ + 1,2-dioctadecanoyl-sn-glycerol 3-phosphate -> CDP-1,2-dioctadecanoylglycerol + Diphosphate  (cytosol)
   Genes: CN21_RS04390

54. Phosphatidylglycerol synthase (n-C18:0), EC 2.7.8.5
   CDP-1,2-dioctadecanoylglycerol + Glycerol 3-phosphate -> CMP + H+ + Phosphatidylglycerophosphate (dioctadecanoyl, n-C18:0)  (cytosol)
   Genes: CN21_RS13570

55. phosphatidylglycerol phosphate phosphatase (n-C18:0), EC 3.1.3.27
   H2O + Phosphatidylglycerophosphate (dioctadecanoyl, n-C18:0) -> Phosphatidylglycerol (dioctadecanoyl, n-C18:0) + phosphate  (cytosol)
   Genes: CN21_RS11885

56. Phosphatidylserine syntase (n-C18:0), EC 2.7.8.8
   CDP-1,2-dioctadecanoylglycerol + L-serine -> CMP + H+ + phosphatidylserine (dioctadecanoyl, n-C18:0)  (cytosol)

57. Phosphatidylserine decarboxylase (n-C18:0), EC 4.1.1.65
   H+ + phosphatidylserine (dioctadecanoyl, n-C18:0) -> CO2 + phosphatidylethanolamine (dioctadecanoyl, n-C18:0)  (cytosol)

58. Phosphatidate phosphatase (n-C18:0), EC 3.1.3.4
   H2O + 1,2-dioctadecanoyl-sn-glycerol 3-phosphate -> 1,2-Diacyl-sn-glycerol (dioctadecanoyl, n-C18:0) + phosphate  (cytosol)

59. diacylglycerol kinase (n-C18:0), EC 2.7.1.107
   1,2-Diacyl-sn-glycerol (dioctadecanoyl, n-C18:0) + ATP -> ADP + H+ + 1,2-dioctadecanoyl-sn-glycerol 3-phosphate  (cytosol)
   Genes: CN21_RS07520

60. 1-octadecanoyl-sn-glycerol 3-phosphate O-acyltransferase (n-C18:0), EC 2.3.1.51
   1-octadecanoyl-sn-glycerol 3-phosphate + Octadecanoyl-ACP (n-C18:0ACP) -> acyl carrier protein + 1,2-dioctadecanoyl-sn-glycerol 3-phosphate  (cytosol)
   Genes: CN21_RS10425

61. glycerol-3-phosphate acyltransferase (C18:1), EC 2.3.1.15
   Glycerol 3-phosphate + cis-octadec-11-enoyl-[acyl-carrier protein] (n-C18:1) -> 1-octadec-11-enoyl-sn-glycerol 3-phosphate + acyl carrier protein  (cytosol)
   Genes: CN21_RS06900 and CN21_RS03335

62. 1-octadec-7-enoyl-sn-glycerol 3-phosphate O-acyltransferase (n-C18:1), EC 2.3.1.51
   1-octadec-11-enoyl-sn-glycerol 3-phosphate + cis-octadec-11-enoyl-[acyl-carrier protein] (n-C18:1) -> acyl carrier protein + 1,2-dioctadec-11-enoyl-sn-glycerol 3-phosphate  (cytosol)
   Genes: CN21_RS10425

63. CDP-diacylglycerol synthetase (n-C18:1), EC 2.7.7.41
   CTP + H+ + 1,2-dioctadec-11-enoyl-sn-glycerol 3-phosphate -> CDP-1,2-dioctadec-11-enoylglycerol + Diphosphate  (cytosol)
   Genes: CN21_RS04390

64. Phosphatidylglycerol synthase (n-C18:1), EC 2.7.8.5
   CDP-1,2-dioctadec-11-enoylglycerol + Glycerol 3-phosphate -> CMP + H+ + Phosphatidylglycerophosphate (dioctadec-11-enoyl, n-C18:1)  (cytosol)
   Genes: CN21_RS13570

65. phosphatidylglycerol phosphate phosphatase (n-C18:1), EC 3.1.3.27
   H2O + Phosphatidylglycerophosphate (dioctadec-11-enoyl, n-C18:1) -> Phosphatidylglycerol (dioctadec-11-enoyl, n-C18:1) + phosphate  (cytosol)
   Genes: CN21_RS11885

66. anteisopentadecanoyl-glycerol-3-phosphate O-acyltransferase, EC 2.3.1.15
   fa4coa,Anteiso-C15:0 CoA Anteisopentadecanoyl-CoA + Glycerol 3-phosphate + H+ -> 1-anteisopentadecanoyl-sn-glycerol 3-phosphate (12-methyl-tetradecanoyl, anteiso-C15) + CoA  (cytosol)
   Genes: CN21_RS06900 and CN21_RS03335

67. anteisopentadecanoyl-1-acylglycerol-3-phosphate O-acyltransferase, EC 2.3.1.51
   1-anteisopentadecanoyl-sn-glycerol 3-phosphate (12-methyl-tetradecanoyl, anteiso-C15) + fa4coa,Anteiso-C15:0 CoA Anteisopentadecanoyl-CoA -> CoA + H+ + 1,2-dianteisopentadecanoyl-sn-glycerol 3-phosphate (12-methyl-tetradecanoyl, anteiso-C15)  (cytosol)
   Genes: CN21_RS10425

68. anteisopentadecanoyl-phosphatidate cytidylyltransferase, EC 2.7.7.41
   CTP + H+ + 1,2-dianteisopentadecanoyl-sn-glycerol 3-phosphate (12-methyl-tetradecanoyl, anteiso-C15) -> CDP-1,2-dianteisopentadecanoylglycerol (12-methyl-tetradecanoyl, anteiso-C15) + Diphosphate  (cytosol)
   Genes: CN21_RS04390

69. anteisopentadecanoyl-CDPdiacylglycerolsn-glycerol-3-phosphate 3-phosphatidyltransferase, EC 2.7.8.5
   CDP-1,2-dianteisopentadecanoylglycerol (12-methyl-tetradecanoyl, anteiso-C15) + Glycerol 3-phosphate -> CMP + H+ + Phosphatidylglycerophosphate (12-methyl-tetradecanoyl, anteiso-C15)  (cytosol)
   Genes: CN21_RS13570

70. anteisopentadecanoyl-Phosphatidylglycerophosphate phosphohydrolase, EC 3.1.3.27
   H2O + Phosphatidylglycerophosphate (12-methyl-tetradecanoyl, anteiso-C15) -> Phosphatidylglycerol (12-methyl-tetradecanoyl, anteiso-C15) + phosphate  (cytosol)
   Genes: CN21_RS11885

71. anteisoheptadecanoyl-glycerol-3-phosphate O-acyltransferase, EC 2.3.1.15
   fa12coa,Anteiso-C17:0 CoA Anteisoheptadecanoyl-CoA + Glycerol 3-phosphate -> 1-anteisoheptadecanoyl-sn-glycerol 3-phosphate (14-methyl-hexadecanoyl, anteiso-C17) + CoA  (cytosol)
   Genes: CN21_RS03335 and CN21_RS06900

72. anteisoheptadecanoyl-1-acylglycerol-3-phosphate O-acyltransferase, EC 2.3.1.51
   1-anteisoheptadecanoyl-sn-glycerol 3-phosphate (14-methyl-hexadecanoyl, anteiso-C17) + fa12coa,Anteiso-C17:0 CoA Anteisoheptadecanoyl-CoA -> CoA + 1,2-dianteisoheptadecanoyl-sn-glycerol 3-phosphate (14-methyl-hexadecanoyl, anteiso-C17)  (cytosol)
   Genes: CN21_RS10425

73. anteisoheptadecanoyl-phosphatidate cytidylyltransferase, EC 2.7.7.41
   CTP + H+ + 1,2-dianteisoheptadecanoyl-sn-glycerol 3-phosphate (14-methyl-hexadecanoyl, anteiso-C17) -> CDP-1,2-dianteisoheptadecanoylglycerol (14-methyl-hexadecanoyl, anteiso-C17) + Diphosphate  (cytosol)
   Genes: CN21_RS04390

74. anteisoheptadecanoyl-CDPdiacylglycerolsn-glycerol-3-phosphate 3-phosphatidyltransferase, EC 2.7.8.5
   CDP-1,2-dianteisoheptadecanoylglycerol (14-methyl-hexadecanoyl, anteiso-C17) + Glycerol 3-phosphate -> CMP + H+ + Phosphatidylglycerophosphate (14-methyl-hexadecanoyl, anteiso-C17)  (cytosol)
   Genes: CN21_RS13570

75. anteisoheptadecanoyl-Phosphatidylglycerophosphate phosphohydrolase, EC 3.1.3.27
   H2O + Phosphatidylglycerophosphate (14-methyl-hexadecanoyl, anteiso-C17) -> Phosphatidylglycerol (14-methyl-hexadecanoyl, anteiso-C17) + phosphate  (cytosol)
   Genes: CN21_RS11885

76. anteisoheptadecanoyl-CDPdiacylglycerol-serine O-phosphatidyltransferase, EC 2.7.8.8
   CDP-1,2-dianteisoheptadecanoylglycerol (14-methyl-hexadecanoyl, anteiso-C17) + L-serine -> CMP + H+ + Phosphatidylserine (14-methyl-hexadecanoyl, anteiso-C17)  (cytosol)

77. anteisoheptadecanoyl-phosphatidylserine decarboxylase, EC 4.1.1.65
   H+ + Phosphatidylserine (14-methyl-hexadecanoyl, anteiso-C17) -> CO2 + Phosphatidylethanolamine (14-methyl-hexadecanoyl, anteiso-C17)  (cytosol)

78. anteisoheptadecanoyl-phosphatidic acid phosphatase, EC 3.1.3.4
   H2O + 1,2-dianteisoheptadecanoyl-sn-glycerol 3-phosphate (14-methyl-hexadecanoyl, anteiso-C17) -> 1,2-Dianteisoheptadecanoyl-sn-glycerol + phosphate  (cytosol)

79. anteisoheptadecanoyl-UDP-glucosyltransferase (monoglucosyl)
   1,2-Dianteisoheptadecanoyl-sn-glycerol + UDPglucose <-> H+ + Monoglucosyl-1,2 dianteisoheptadecanoylglycerol + UDP  (cytosol)

80. anteisoheptadecanoyl-UDP-glucosyltransferase (diglucosyl)
   Monoglucosyl-1,2 dianteisoheptadecanoylglycerol + UDPglucose <-> Diglucosyl-1,2 dianteisoheptadecanoylglycerol + H+ + UDP  (cytosol)

81. anteisoheptadecanoyl-Diacylglycerol kinase, EC 2.7.1.107
   1,2-Dianteisoheptadecanoyl-sn-glycerol + ATP -> ADP + H+ + 1,2-dianteisoheptadecanoyl-sn-glycerol 3-phosphate (14-methyl-hexadecanoyl, anteiso-C17)  (cytosol)
   Genes: CN21_RS07520

82. isotetradecanoyl-glycerol-3-phosphate O-acyltransferase, EC 2.3.1.15
   Glycerol 3-phosphate + H+ + fa1coa,Iso-C14:0 CoA Isotetradecanoyl-CoA -> 1-isotetradecanoyl-sn-glycerol 3-phosphate (12-methyl-tridecanoyl, iso-C14) + CoA  (cytosol)
   Genes: CN21_RS06900 and CN21_RS03335

83. isotetradecanoyl-1-acylglycerol-3-phosphate O-acyltransferase, EC 2.3.1.51
   1-isotetradecanoyl-sn-glycerol 3-phosphate (12-methyl-tridecanoyl, iso-C14) + fa1coa,Iso-C14:0 CoA Isotetradecanoyl-CoA -> CoA + H+ + 1,2-diisotetradecanoyl-sn-glycerol 3-phosphate (12-methyl-tridecanoyl, iso-C14)  (cytosol)
   Genes: CN21_RS10425

84. isotetradecanoyl-phosphatidate cytidylyltransferase, EC 2.7.7.41
   CTP + H+ + 1,2-diisotetradecanoyl-sn-glycerol 3-phosphate (12-methyl-tridecanoyl, iso-C14) -> CDP-1,2-diisotetradecanoylglycerol (12-methyl-tridecanoyl, iso-C14) + Diphosphate  (cytosol)
   Genes: CN21_RS04390

85. isotetradecanoyl-CDPdiacylglycerolsn-glycerol-3-phosphate 3-phosphatidyltransferase, EC 2.7.8.5
   CDP-1,2-diisotetradecanoylglycerol (12-methyl-tridecanoyl, iso-C14) + Glycerol 3-phosphate -> CMP + H+ + Phosphatidylglycerophosphate (12-methyltridecanoyl, iso-C14)  (cytosol)
   Genes: CN21_RS13570

86. isotetradecanoyl-Phosphatidylglycerophosphate phosphohydrolase, EC 3.1.3.27
   H2O + Phosphatidylglycerophosphate (12-methyltridecanoyl, iso-C14) -> Phosphatidylglycerol (12-methyltridecanoyl, iso-C14) + phosphate  (cytosol)
   Genes: CN21_RS11885

87. isopentadecanoyl-glycerol-3-phosphate O-acyltransferase, EC 2.3.1.15
   Glycerol 3-phosphate + H+ + fa3coa,Iso-C15:0 CoA Isopentadecanoyl-CoA -> 1-isopentadecanoyl-sn-glycerol 3-phosphate (13-methyl-tetradecanoyl, iso-C15) + CoA  (cytosol)
   Genes: CN21_RS03335 and CN21_RS06900

88. isopentadecanoyl-1-acylglycerol-3-phosphate O-acyltransferase, EC 2.3.1.51
   1-isopentadecanoyl-sn-glycerol 3-phosphate (13-methyl-tetradecanoyl, iso-C15) + fa3coa,Iso-C15:0 CoA Isopentadecanoyl-CoA -> CoA + H+ + 1,2-diisopentadecanoyl-sn-glycerol 3-phosphate (13-methyl-tetradecanoyl, iso-C15)  (cytosol)
   Genes: CN21_RS10425

89. isopentadecanoyl-phosphatidate cytidylyltransferase, EC 2.7.7.41
   CTP + H+ + 1,2-diisopentadecanoyl-sn-glycerol 3-phosphate (13-methyl-tetradecanoyl, iso-C15) -> CDP-1,2-diisopentadecanoylglycerol (13-methyl-tetradecanoyl, iso-C15) + Diphosphate  (cytosol)
   Genes: CN21_RS04390

90. isopentadecanoyl-CDPdiacylglycerolsn-glycerol-3-phosphate 3-phosphatidyltransferase, EC 2.7.8.5
   CDP-1,2-diisopentadecanoylglycerol (13-methyl-tetradecanoyl, iso-C15) + Glycerol 3-phosphate -> CMP + H+ + Phosphatidylglycerophosphate (13-methyltetradecanoyl, iso-C15)  (cytosol)
   Genes: CN21_RS13570

91. isopentadecanoyl-Phosphatidylglycerophosphate phosphohydrolase, EC 3.1.3.27
   H2O + Phosphatidylglycerophosphate (13-methyltetradecanoyl, iso-C15) -> Phosphatidylglycerol (13-methyltetradecanoyl, iso-C15) + phosphate  (cytosol)
   Genes: CN21_RS11885

92. isohexadecanoyl-glycerol-3-phosphate O-acyltransferase, EC 2.3.1.15
   Glycerol 3-phosphate + H+ + fa6coa,Iso-C16:0 CoA Isohexadecanoyl-CoA -> 1-isohexadecanoyl-sn-glycerol 3-phosphate (14-methyl-pentadecanoyl, iso-C16) + CoA  (cytosol)
   Genes: CN21_RS03335 and CN21_RS06900

93. isohexadecanoyl-1-acylglycerol-3-phosphate O-acyltransferase, EC 2.3.1.51
   1-isohexadecanoyl-sn-glycerol 3-phosphate (14-methyl-pentadecanoyl, iso-C16) + fa6coa,Iso-C16:0 CoA Isohexadecanoyl-CoA -> CoA + H+ + 1,2-diisohexadecanoyl-sn-glycerol 3-phosphate (14-methyl-pentadecanoyl, iso-C16)  (cytosol)
   Genes: CN21_RS10425

94. isohexadecanoyl-phosphatidate cytidylyltransferase, EC 2.7.7.41
   CTP + H+ + 1,2-diisohexadecanoyl-sn-glycerol 3-phosphate (14-methyl-pentadecanoyl, iso-C16) -> CDP-1,2-diisohexadecanoylglycerol (14-methyl-pentadecanoyl, iso-C16) + Diphosphate  (cytosol)
   Genes: CN21_RS04390

95. isohexadecanoyl-CDPdiacylglycerolsn-glycerol-3-phosphate 3-phosphatidyltransferase, EC 2.7.8.5
   CDP-1,2-diisohexadecanoylglycerol (14-methyl-pentadecanoyl, iso-C16) + Glycerol 3-phosphate -> CMP + H+ + Phosphatidylglycerophosphate (14-methylpentadecanoyl, iso-C16)  (cytosol)
   Genes: CN21_RS13570

96. isohexadecanoyl-Phosphatidylglycerophosphate phosphohydrolase, EC 3.1.3.27
   H2O + Phosphatidylglycerophosphate (14-methylpentadecanoyl, iso-C16) -> Phosphatidylglycerol (14-methylpentadecanoyl, iso-C16) + phosphate  (cytosol)
   Genes: CN21_RS11885

97. isoheptadecanoyl-glycerol-3-phosphate O-acyltransferase, EC 2.3.1.15
   Glycerol 3-phosphate + fa11coa, Iso-C17:0 CoA Isoheptadecanoyl-CoA -> 1-isoheptadecanoyl-sn-glycerol 3-phosphate (15-methyl-hexadecanoyl, iso-C17) + CoA  (cytosol)
   Genes: CN21_RS06900 and CN21_RS03335

98. isoheptadecanoyl-1-acylglycerol-3-phosphate O-acyltransferase, EC 2.3.1.51
   1-isoheptadecanoyl-sn-glycerol 3-phosphate (15-methyl-hexadecanoyl, iso-C17) + fa11coa, Iso-C17:0 CoA Isoheptadecanoyl-CoA -> CoA + 1,2-diisoheptadecanoyl-sn-glycerol 3-phosphate (15-methyl-hexadecanoyl, iso-C17)  (cytosol)
   Genes: CN21_RS10425

99. isoheptadecanoyl-phosphatidate cytidylyltransferase, EC 2.7.7.41
   CTP + H+ + 1,2-diisoheptadecanoyl-sn-glycerol 3-phosphate (15-methyl-hexadecanoyl, iso-C17) -> CDP-1,2-diisoheptadecanoylglycerol (15-methyl-hexadecanoyl, iso-C17) + Diphosphate  (cytosol)
   Genes: CN21_RS04390

100. isoheptadecanoyl-CDPdiacylglycerolsn-glycerol-3-phosphate 3-phosphatidyltransferase, EC 2.7.8.5
   CDP-1,2-diisoheptadecanoylglycerol (15-methyl-hexadecanoyl, iso-C17) + Glycerol 3-phosphate -> CMP + H+ + Phosphatidylglycerophosphate (15-methyl-hexadecanoyl, iso-C17)  (cytosol)
   Genes: CN21_RS13570

101. isoheptadecanoyl-Phosphatidylglycerophosphate phosphohydrolase, EC 3.1.3.27
   H2O + Phosphatidylglycerophosphate (15-methyl-hexadecanoyl, iso-C17) -> Phosphatidylglycerol (15-methyl-hexadecanoyl, iso-C17) + phosphate  (cytosol)
   Genes: CN21_RS11885

102. isoheptadecanoyl-CDPdiacylglycerol-serine O-phosphatidyltransferase, EC 2.7.8.8
   CDP-1,2-diisoheptadecanoylglycerol (15-methyl-hexadecanoyl, iso-C17) + L-serine -> CMP + H+ + Phosphatidylserine (15-methyl-hexadecanoyl, iso-C17)  (cytosol)

103. isoheptadecanoyl-phosphatidylserine decarboxylase, EC 4.1.1.65
   H+ + Phosphatidylserine (15-methyl-hexadecanoyl, iso-C17) -> CO2 + Phosphatidylethanolamine (15-methyl-hexadecanoyl, iso-C17)  (cytosol)

104. isoheptadecanoyl-phosphatidic acid phosphatase, EC 3.1.3.4
   H2O + 1,2-diisoheptadecanoyl-sn-glycerol 3-phosphate (15-methyl-hexadecanoyl, iso-C17) -> 1,2-Diisoheptadecanoyl-sn-glycerol + phosphate  (cytosol)

105. isoheptadecanoyl-Diacylglycerol kinase, EC 2.7.1.107
   1,2-Diisoheptadecanoyl-sn-glycerol + ATP -> ADP + H+ + 1,2-diisoheptadecanoyl-sn-glycerol 3-phosphate (15-methyl-hexadecanoyl, iso-C17)  (cytosol)
   Genes: CN21_RS07520

106. glycerol-3-phosphate cytidylyltransferase, EC 2.7.7.39
   CTP + Glycerol 3-phosphate + H+ -> CDPglycerol + Diphosphate  (cytosol)

107. Glycerol-3-Phosphate Dehydrogenase (NAD), EC 1.1.1.94
   Glycerol 3-phosphate + NAD+ <-> Dihydroxyacetone phosphate + H+ + NADH  (cytosol)
   Genes: CN21_RS12925

108. glycerol-3-phosphate dehydrogenase (NADP), EC 1.1.1.94
   Glycerol 3-phosphate + NADP+ -> Dihydroxyacetone phosphate + H+ + NADPH  (cytosol)
   Genes: CN21_RS12925

109. glycerol 3 phosphate oxidase, EC 1.1.3.21
   Glycerol 3-phosphate + O2 -> Dihydroxyacetone phosphate + Hydrogen peroxide  (cytosol)
   Genes: CN21_RS13395

110. apolipoprotein N acyl transferase, EC 2.3.1.-
   Acetyl-CoA + H2O + 2,3,4,5-Tetrahydrodipicolinate <-> N Acetyl L 2 amino 6 oxopimelate + CoA  (cytosol)
   Genes: 1069624.3.40.peg

111. diacylglycerol kinase (n-C12:0), EC 2.7.1.107
   1,2-Diacyl-sn-glycerol (didodecanoyl, n-C12:0) + ATP -> ADP + H+ + 1,2-didodecanoyl-sn-glycerol 3-phosphate  (cytosol)
   Genes: CN21_RS07520

112. diacylglycerol kinase (n-C14:0), EC 2.7.1.107
   1,2-Diacyl-sn-glycerol (ditetradecanoyl, n-C14:0) + ATP -> ADP + H+ + 1,2-ditetradecanoyl-sn-glycerol 3-phosphate  (cytosol)
   Genes: CN21_RS07520

113. diacylglycerol kinase (n-C14:1), EC 2.7.1.107
   1,2-Diacyl-sn-glycerol (ditetradec-7-enoyl, n-C14:1) + ATP -> ADP + H+ + 1,2-ditetradec-7-enoyl-sn-glycerol 3-phosphate  (cytosol)
   Genes: CN21_RS07520

114. diacylglycerol kinase (n-C16:0), EC 2.7.1.107
   1,2-Diacyl-sn-glycerol (dihexadecanoyl, n-C16:0) + ATP -> ADP + H+ + 1,2-dihexadecanoyl-sn-glycerol 3-phosphate  (cytosol)
   Genes: CN21_RS07520

115. diacylglycerol kinase (n-C16:1), EC 2.7.1.107
   1,2-Diacyl-sn-glycerol (dihexadec-9-enoyl, n-C16:1) + ATP -> ADP + H+ + 1,2-dihexadec-9-enoyl-sn-glycerol 3-phosphate  (cytosol)
   Genes: CN21_RS07520

116. diacylglycerol kinase (n-C18:1), EC 2.7.1.107
   1,2-Diacyl-sn-glycerol (dioctadec-11-enoyl, n-C18:1) + ATP -> ADP + H+ + 1,2-dioctadec-11-enoyl-sn-glycerol 3-phosphate  (cytosol)
   Genes: CN21_RS07520

117. Glycerophosphodiester Phosphodiesterase (Glycerophosphocholine), EC 3.1.4.2, 3.1.4.46
   sn-Glycero-3-phosphocholine + H2O -> Choline + Glycerol 3-phosphate + H+  (cytosol)
   Genes: CN21_RS07645

118. Glycerophosphodiester phosphodiesterase (Glycerophosphoethanolamine), EC 3.1.4.46
   sn-Glycero-3-phosphoethanolamine + H2O -> Ethanolamine + Glycerol 3-phosphate + H+  (cytosol)
   Genes: CN21_RS07645

119. Glycerophosphodiester phosphodiesterase (Glycerophosphoglycerol), EC 3.1.4.46
   Glycerophosphoglycerol + H2O -> Glycerol 3-phosphate + Glycerol + H+  (cytosol)
   Genes: CN21_RS07645

120. anteisopentadecanoyl-Diacylglycerol kinase, EC 2.7.1.107
   1,2-Dianteisopentadecanoyl-sn-glycerol + ATP -> ADP + H+ + 1,2-dianteisopentadecanoyl-sn-glycerol 3-phosphate (12-methyl-tetradecanoyl, anteiso-C15)  (cytosol)
   Genes: CN21_RS07520

121. isohexadecanoyl-Diacylglycerol kinase, EC 2.7.1.107
   1,2-Diisohexadecanoyl-sn-glycerol + ATP -> ADP + H+ + 1,2-diisohexadecanoyl-sn-glycerol 3-phosphate (14-methyl-pentadecanoyl, iso-C16)  (cytosol)
   Genes: CN21_RS07520

122. isopentadecanoyl-Diacylglycerol kinase, EC 2.7.1.107
   1,2-Diisopentadecanoyl-sn-glycerol + ATP -> ADP + H+ + 1,2-diisopentadecanoyl-sn-glycerol 3-phosphate (13-methyl-tetradecanoyl, iso-C15)  (cytosol)
   Genes: CN21_RS07520

123. isotetradecanoyl-Diacylglycerol kinase, EC 2.7.1.107
   1,2-Diisotetradecanoyl-sn-glycerol + ATP -> ADP + H+ + 1,2-diisotetradecanoyl-sn-glycerol 3-phosphate (12-methyl-tridecanoyl, iso-C14)  (cytosol)
   Genes: CN21_RS07520